One subsystem of Path2Models BMID000000142368, a genome-scale metabolic model of Streptococcus dysgalactiae subsp. equisimilis RE378: 2 reactions and 1 gene.
The model assigns no subsystems; reactions are grouped by the KEGG pathway of their KEGG reaction, so a group may be only a fragment of its pathway. Arrows are two-way because the pipeline did not curate directions.

- H(+) + NADH(2-) + retinal <-> all-trans-retinol + NAD(+) in the intracellular. retinol:NAD+ oxidoreductase (EC 1.1.1.1, 1.1.1.105), encoded by GGS_0060.
- H(+) + retinal + NADPH <-> all-trans-retinol + NADP(+) in the intracellular. retinol: NADP+ oxidoreductase (EC 1.1.1.-, 1.1.1.105, 1.1.1.300), encoded by GGS_0060.

Subsystem: Retinol metabolism